Cardiolipin Biosynthesis CL(14:0/15:0/23:0/a-25:0) (SMP0199481, PW201174)

Organism: Homo sapiens
Category: Metabolite Pathway / Metabolic

Summary
Cardiolipin (CL) is an important component of the inner mitochondrial membrane where it constitutes about 20% of the total lipid composition. It is essential for the optimal function of numerous enzymes that are involved in mitochondrial energy metabolism (Wikipedia). Cardiolipin biosynthesis occurs mainly in the mitochondria, but there also exists an alternative synthesis route for CDP-diacylglycerol that takes place in the endoplasmic reticulum. This second route may supplement this pathway. All membrane-localized enzymes are coloured dark green in the image. First, dihydroxyacetone phosphate (or glycerone phosphate) from glycolysis is used by the cytosolic enzyme glycerol-3-phosphate dehydrogenase [NAD(+)] to synthesize sn-glycerol 3-phosphate. Second, the mitochondrial outer membrane enzyme glycerol-3-phosphate acyltransferase esterifies an acyl-group to the sn-1 position of sn-glycerol 3-phosphate to form 1-acyl-sn-glycerol 3-phosphate (lysophosphatidic acid or LPA). Third, the enzyme 1-acyl-sn-glycerol-3-phosphate acyltransferase converts LPA into phosphatidic acid (PA or 1,2-diacyl-sn-glycerol 3-phosphate) by esterifying an acyl-group to the sn-2 position of the glycerol backbone. PA is then transferred to the inner mitochondrial membrane to continue cardiolipin synthesis. Fourth, magnesium-dependent phosphatidate cytidylyltransferase catalyzes the conversion of PA into CDP-diacylglycerol. Fifth, CDP-diacylglycerol--glycerol-3-phosphate 3-phosphatidyltransferase synthesizes phosphatidylglycerophosphate (PGP). Sixth, phosphatidylglycerophosphatase and protein-tyrosine phosphatase dephosphorylates PGP to form phosphatidylglycerol (PG). Last, cardiolipin synthase catalyzes the synthesis of cardiolipin by transferring a phosphatidyl group from a second CDP-diacylglycerol to PG. It requires a divalent metal cation cofactor.

References
PMID 16678169, PMID 21173190, PMID 22409430, PMID 18238778, PMID 16460752, PMID 24549054, PMID 7772607, PMID 14702039, PMID 17974005